One subsystem of Gut microbiome atlas model msp_1040c, a genome-scale metabolic model of Colibacter massiliensis (metagenomic species pangenome msp_1040c): 54 reactions.
The model file names no subsystems; reactions are grouped by the subsystem or pathway that their identifiers have in BiGG, VMH, KEGG or MetaCyc, so a group may be only a fragment of its pathway.

1. ATP phosphohydrolase (protein-secreting), EC 3.6.1.3, 3.6.1.5, 3.6.1.8, 3.6.1.15, 3.6.3.1, 3.6.3.2, 3.6.3.3, 3.6.3.4, 3.6.3.5, 3.6.3.6, 3.6.3.7, 3.6.3.8, 3.6.3.9, 3.6.3.10, 3.6.3.11, 3.6.3.12, 3.6.3.14, 3.6.3.15, 3.6.3.16, 3.6.3.17, 3.6.3.18, 3.6.3.19, 3.6.3.20, 3.6.3.21, 3.6.3.22, 3.6.3.23, 3.6.3.24, 3.6.3.25, 3.6.3.26, 3.6.3.27, 3.6.3.28, 3.6.3.29, 3.6.3.30, 3.6.3.31, 3.6.3.32, 3.6.3.33, 3.6.3.34, 3.6.3.35, 3.6.3.36, 3.6.3.37, 3.6.3.38, 3.6.3.39, 3.6.3.40, 3.6.3.41, 3.6.3.42, 3.6.3.43, 3.6.3.44, 3.6.3.46, 3.6.3.47, 3.6.3.48, 3.6.3.49, 3.6.3.50, 3.6.3.51, 3.6.3.52, 3.6.3.53, 3.6.4.1, 3.6.4.2, 3.6.4.3, 3.6.4.4, 3.6.4.5, 3.6.4.6, 3.6.4.7, 3.6.4.8, 3.6.4.9, 3.6.4.10, 3.6.4.11, 3.6.1.-
   H2O + ATP → ADP + Phosphate + H+  (cytosol)

2. ATP:AMP phosphotransferase, EC 2.7.4.3
   ATP + AMP ⇌ 2 ADP  (cytosol)

3. Adenosine 5'-monophosphate phosphohydrolase, EC 3.1.3.5, 3.1.3.5
   H2O + AMP → Phosphate + H+ + Adenosine  (cytosol)

4. Adenosine:orthophosphate ribosyltransferase, EC 2.4.2.1
   Phosphate + H+ + Adenosine ⇌ Adenine + Ribose 1-phosphate  (cytosol)

5. AMP:pyrophosphate phosphoribosyltransferase, EC 2.4.2.7, 2.4.2.8
   PRPP + Adenine → PPi + AMP  (cytosol)

6. Deoxyadenosine:orthophosphate ribosyltransferase, EC 2.4.2.1, 2.4.2.4
   Phosphate + H+ + Deoxyadenosine ⇌ Adenine + deoxyribose-1-phosphate  (cytosol)

7. Deoxyguanosine:orthophosphate ribosyltransferase, EC 2.4.2.1, 2.4.2.4
   Phosphate + H+ + Deoxyguanosine ⇌ Guanine + deoxyribose-1-phosphate  (cytosol)

8. GMP:pyrophosphate phosphoribosyltransferase, EC 2.4.2.7, 2.4.2.8, 2.4.2.22
   PRPP + Guanine → PPi + GMP  (cytosol)

9. ATP:(d)GMP phosphotransferase, EC 2.7.4.8
   ATP + GMP ⇌ ADP + GDP  (cytosol)

10. Guanosine 5'-monophosphate phosphohydrolase, EC 3.1.3.5, 3.1.3.5
   H2O + GMP → Phosphate + H+ + Guanosine  (cytosol)

11. guanosine:orthophosphate ribosyltransferase, EC 2.4.2.1, 2.4.2.15
   Phosphate + H+ + Guanosine ⇌ Guanine + Ribose 1-phosphate  (cytosol)

12. Guanine aminohydrolase, EC 3.5.4.3
   H2O + H+ + Guanine → NH3 + XAN  (cytosol)

13. XMP:pyrophosphate phosphoribosyltransferase, EC 2.4.2.22, 2.4.2.8
   PRPP + XAN → PPi + XMP  (cytosol)

14. IMP:NAD+ oxidoreductase, EC 1.1.1.205
   H2O + NAD + IMP ⇌ NADH + H+ + XMP  (cytosol)

15. Xanthosine-5'-phosphate:ammonia ligase (AMP-forming), EC 6.3.4.1, 6.3.5.2
   ATP + NH3 + XMP ⇌ PPi + AMP + H+ + GMP  (cytosol)

16. Xanthosine-5'-phosphate:L-glutamine amido-ligase (AMP-forming), EC 6.3.5.2
   H2O + ATP + L-Glutamine + XMP → PPi + AMP + L-Glutamate + H+ + GMP  (cytosol)

17. Xanthosine 5'-phosphate phosphohydrolase, EC 3.1.3.5, 3.1.3.5
   H2O + XMP → Phosphate + H+ + Xanthosine  (cytosol)

18. Xanthosine:orthophosphate ribosyltransferase, EC 2.4.2.1
   Phosphate + H+ + Xanthosine ⇌ XAN + Ribose 1-phosphate  (cytosol)

19. inosine:orthophosphate ribosyltransferase, EC 2.4.2.1, 2.4.2.15
   Phosphate + H+ + Inosine ⇌ HYXN + Ribose 1-phosphate  (cytosol)

20. IMP:pyrophosphate phosphoribosyltransferase, EC 2.4.2.8
   PRPP + HYXN → PPi + IMP  (cytosol)

21. Inosine 5'-monophosphate phosphohydrolase, EC 3.1.3.5, 3.1.3.5
   H2O + IMP → Phosphate + H+ + Inosine  (cytosol)

22. IMP 1,2-hydrolase (decyclizing), EC 3.5.4.10
   H2O + IMP ⇌ FAICAR  (cytosol)

23. IMP:L-aspartate ligase (GDP-forming), EC 6.3.4.4
   GTP + L-Aspartate + IMP ⇌ Phosphate + GDP + 2 H+ + Adenylosuccinate  (cytosol)

24. N6-(1,2-Dicarboxyethyl)AMP AMP-lyase, EC 4.3.2.2
   Adenylosuccinate ⇌ AMP + Fumarate  (cytosol)

25. 1-(5'-Phosphoribosyl)-5-amino-4-(N-succinocarboxamide)-imidazole, EC 4.3.2.2
   SAICAR ⇌ Fumarate + AICAR  (cytosol)

26. 10-Formyltetrahydrofolate:5'-phosphoribosyl-5-amino-4-, EC 2.1.2.3
   10-Formyltetrahydrofolate + AICAR → Tetrahydrofolate + FAICAR  (cytosol)

27. Deoxyinosine:orthophosphate ribosyltransferase, EC 2.4.2.1, 2.4.2.4
   Phosphate + H+ + Deoxyinosine ⇌ HYXN + deoxyribose-1-phosphate  (cytosol)

28. Guanosine 5'-triphosphate pyrophosphohydrolase, EC 3.6.1.8, 3.6.1.19
   H2O + GTP → PPi + GMP  (cytosol)

29. ATP:GTP 3'-pyrophosphotransferase, EC 2.7.6.5
   ATP + GTP → AMP + Guanosine 5'-triphosphate,3'-diphosphate  (cytosol)

30. Guanosine 3'-diphosphate 5'-triphosphate 5'-phosphohydrolase, EC 3.6.1.11, 3.6.1.40
   H2O + Guanosine 5'-triphosphate,3'-diphosphate → Phosphate + H+ + Guanosine 3',5'-bis(diphosphate)  (cytosol)

31. GTP:pyruvate O2-phosphotransferase, EC 2.7.1.40
   GDP + Phosphoenolpyruvate → Pyruvate + GTP  (cytosol)

32. Inosine 5'-triphosphate pyrophosphohydrolase, EC 3.6.1.8, 3.6.1.19
   H2O + ITP → PPi + IMP  (cytosol)

33. ADPribose ribophosphohydrolase, EC 3.6.1.13
   H2O + ADPribose → AMP + ribose-5-phosphate  (cytosol)

34. 5-Phosphoribosylamine:pyrophosphate phosphoribosyltransferase, EC 2.4.2.14
   H2O + L-Glutamine + PRPP → PPi + L-Glutamate + 5-Phosphoribosylamine  (cytosol)

35. 5-Phospho-D-ribosylamine:glycine ligase (ADP-forming), EC 6.3.4.13
   ATP + Glycine + 5-Phosphoribosylamine → ADP + Phosphate + H+ + GAR  (cytosol)

36. 10-Formyltetrahydrofolate:5'-phosphoribosylglycinamide, EC 2.1.2.2
   10-Formyltetrahydrofolate + GAR → H+ + Tetrahydrofolate + N-Formyl-GAR  (cytosol)

37. 5'-Phosphoribosylformylglycinamide:L-glutamine amido-ligase, EC 6.3.5.3
   H2O + ATP + L-Glutamine + N-Formyl-GAR → ADP + Phosphate + L-Glutamate + H+ + 5'-Phosphoribosylformylglycinamidine  (cytosol)

38. 2-(Formamido)-N1-(5-phosphoribosyl)acetamidine cyclo-ligase, EC 6.3.3.1
   ATP + 5'-Phosphoribosylformylglycinamidine ⇌ ADP + Phosphate + H+ + AIR  (cytosol)

39. XTP pyrophosphohydrolase, EC 3.6.1.19
   H2O + XTP → PPi + XMP  (cytosol)

40. 2'-Deoxyinosine-5'-triphosphate pyrophosphohydrolase, EC 3.6.1.19
   H2O + dITP → PPi + dIMP  (cytosol)

41. 2',3'-Cyclic AMP 3'-nucleotidohydrolase, EC 3.1.4.16
   H2O + 2',3'-Cyclic AMP → 3'-AMP  (cytosol)

42. 3'-Adenosine monophosphate phosphohydrolase, EC 3.1.3.6
   H2O + 3'-AMP → Phosphate + H+ + Adenosine  (cytosol)

43. 1-(5'-Phosphoribosyl)-5-amino-4-imidazolecarboxamide:pyrophosphate, EC 2.4.2.7
   PRPP + 5-Amino-4-imidazolecarboxyamide → PPi + AICAR  (cytosol)

44. 1-(5-Phosphoribosyl)-5-amino-4-carboxyimidazole:L-aspartate ligase, EC 6.3.2.6
   ATP + L-Aspartate + 5'-Phosphoribosyl-4-carboxy-5-aminoimidazole → ADP + Phosphate + 2 H+ + SAICAR  (cytosol)

45. 2',3'-Cyclic GMP 3'-nucleotidohydrolase, EC 3.1.4.16
   H2O + 2',3'-Cyclic GMP → Gp  (cytosol)

46. Guanosine 3'-phosphate phosphohydrolase, EC 3.1.3.6
   H2O + Gp → Phosphate + H+ + Guanosine  (cytosol)

47. 5-carboxyamino-1-(5-phospho-D-ribosyl)imidazole carboxymutase, EC 5.4.99.18
   5'-Phosphoribosyl-4-carboxy-5-aminoimidazole → H+ + 5-phosphoribosyl-5-carboxyaminoimidazole  (cytosol)

48. Ribonucleotide reductase: GDP, EC 1.17.4.1
   GDP + trdrd → H2O + dGDP + trdox  (cytosol)

49. dATP:pyruvate O2-phosphotransferase, EC 2.7.1.40
   Phosphoenolpyruvate + dGDP → Pyruvate + dGTP  (cytosol)

50. 2'-Deoxyguanosine 5'-triphosphate pyrophosphohydrolase, EC 3.6.1.19
   H2O + dGTP → PPi + dGMP  (cytosol)

51. 2'-Deoxyguanosine 5'-monophosphate phosphohydrolase, EC 3.1.3.5, 3.1.3.5
   H2O + dGMP → Phosphate + H+ + Deoxyguanosine  (cytosol)

52. dGTP triphosphohydrolase, EC 3.1.5.1
   H+ + Deoxyguanosine + Triphosphate → H2O + dGTP  (cytosol)

53. ATP:(d)GMP phosphotransferase, EC 2.7.4.12, 2.7.4.8
   ATP + dGMP ⇌ ADP + dGDP  (cytosol)

54. Ribonucleotide reductase: GTP, EC 1.17.4.2
   GTP + trdrd → H2O + dGTP + trdox  (cytosol)

Subsystem: Purine metabolism